One subsystem of Model Exported from COBRA Toolbox (hongzhonglu/yeast_GEM_multi_omics_analysis), a genome-scale metabolic model of Saccharomyces cerevisiae S288C: 22 reactions and 36 genes.

1. mitochondrial alcohol dehydrogenase
   acetaldehyde + H+ + NADH -> ethanol + NAD  (cytoplasm)
   Genes: ADH4 [YGL256W] or ADH3 [YMR083W]

2. D-fructose 1-phosphate D-glyceraldehyde-3-phosphate-lyase
   D-fructose 1-phosphate <-> D-glyceraldehyde + dihydroxyacetone phosphate  (cytoplasm)
   Genes: FBA1 [YKL060C]

3. fructose-bisphosphate aldolase
   D-fructose 1,6-bisphosphate <-> dihydroxyacetone phosphate + glyceraldehyde 3-phosphate  (cytoplasm)
   Genes: FBA1 [YKL060C]

4. sedoheptulose 1,7-bisphosphate D-glyceraldehyde-3-phosphate-lyase
   sedoheptulose 1,7-bisphosphate <-> D-erythrose 4-phosphate + dihydroxyacetone phosphate  (cytoplasm)
   Genes: FBA1 [YKL060C]

5. triose-phosphate isomerase
   dihydroxyacetone phosphate <-> glyceraldehyde 3-phosphate  (cytoplasm)
   Genes: TPI1 [YDR050C]

6. glyceraldehyde-3-phosphate dehydrogenase
   glyceraldehyde 3-phosphate + NAD + phosphate <-> 1,3-bisphospho-D-glycerate + H+ + NADH  (cytoplasm)
   Genes: TDH3 [YGR192C] or TDH1 [YJL052W] or TDH2 [YJR009C]

7. diphosphoglyceromutase
   1,3-bisphospho-D-glycerate <-> 2,3-bisphospho-D-glyceric acid + H+  (cytoplasm)
   Genes: GPM1 [YKL152C]

8. phosphoglycerate kinase
   1,3-bisphospho-D-glycerate + ADP <-> 3-phosphonato-D-glycerate(3-) + ATP  (cytoplasm)
   Genes: PGK1 [YCR012W]

9. phosphoglycerate mutase
   3-phosphonato-D-glycerate(3-) <-> 2-phospho-D-glyceric acid  (cytoplasm)
   Genes: YOR283W or GPM1 [YKL152C]

10. enolase
   2-phospho-D-glyceric acid <-> H2O + phosphoenolpyruvate  (cytoplasm)
   Genes: ERR2 [YPL281C] or ENO1 [YGR254W] or ENO2 [YHR174W] or ERR3 [YMR323W] or ERR1 [YOR393W]

11. pyruvate kinase
   ADP + H+ + phosphoenolpyruvate -> ATP + pyruvate  (cytoplasm)
   Genes: CDC19 [YAL038W] or PYK2 [YOR347C]

12. pyruvate decarboxylase
   H+ + pyruvate -> acetaldehyde + CO2  (cytoplasm)
   Genes: PDC6 [YGR087C] or PDC1 [YLR044C] or PDC5 [YLR134W]

13. aldehyde dehydrogenase (acetaldehyde, NADP)
   acetaldehyde + H2O + NADP(+) -> acetate + 2 H+ + NADPH  (cytoplasm)
   Genes: ALD6 [YPL061W]

14. pyruvate decarboxylase (acetoin-forming)
   acetaldehyde + H+ + pyruvate -> (R)-acetoin + CO2  (cytoplasm)
   Genes: PDC6 [YGR087C] or PDC1 [YLR044C] or PDC5 [YLR134W]

15. alcohol dehydrogenase, (acetaldehyde to ethanol)
   acetaldehyde + H+ + NADH -> ethanol + NAD  (cytoplasm)
   Genes: ADH5 [YBR145W] or ADH1 [YOL086C]

16. hexokinase (D-fructose:ATP)
   ATP + D-fructose -> ADP + D-fructose 6-phosphate + H+  (cytoplasm)
   Genes: NGK1 [YLR446W] or HXK1 [YFR053C] or HXK2 [YGL253W]

17. glucose-6-phosphate isomerase
   D-glucose 6-phosphate <-> D-fructose 6-phosphate  (cytoplasm)
   Genes: PGI1 [YBR196C]
   Note: alternative MetaNetX ID MNXR130328 (PR #220)

18. phosphofructokinase
   ATP + D-fructose 6-phosphate -> ADP + D-fructose 1,6-bisphosphate + H+  (cytoplasm)
   Genes: PFK1 [YGR240C] and PFK2 [YMR205C]

19. hexokinase (D-glucose:ATP)
   ATP + D-glucose -> ADP + D-glucose 6-phosphate + H+  (cytoplasm)
   Genes: NGK1 [YLR446W] or GLK1 [YCL040W] or HXK1 [YFR053C] or HXK2 [YGL253W] or EMI2 [YDR516C]

20. hexokinase (D-mannose:ATP)
   ATP + D-mannose -> ADP + D-mannose 6-phosphate + H+  (cytoplasm)
   Genes: NGK1 [YLR446W] or HXK1 [YFR053C] or HXK2 [YGL253W]

21. phosphofructokinase (s7p)
   ATP + sedoheptulose 7-phosphate -> ADP + H+ + sedoheptulose 1,7-bisphosphate  (cytoplasm)
   Genes: PFK1 [YGR240C] and PFK2 [YMR205C]

22. pyruvate dehydrogenase
   CoA + NAD + pyruvate -> acetyl-CoA + CO2 + NADH  (cytoplasm)
   Genes: PDB1 [YBR221C] and PDA1 [YER178W] and LPD1 [YFL018C] and PDX1 [YGR193C] and LAT1 [YNL071W]

Subsystem: Glycolysis / gluconeogenesis